Phenylalanine, tyrosine and tryptophan biosynthesis in Pasteurella multocida
Subsystem of KBase model GCF_000754275.1, a genome-scale metabolic model of Pasteurella multocida. It holds 19 reactions and 18 genes.
The model file names no subsystems; reactions are grouped by the subsystem or pathway that their identifiers have in BiGG, VMH, KEGG or MetaCyc, so a group may be only a fragment of its pathway.

1. ATP:shikimate 3-phosphotransferase (rxn01739_c0), EC 2.7.1.71
   ATP + Shikimate ⇌ ADP + H+ + 3-phosphoshikimate  (cytosol)
   Genes: DR93_RS03640

2. Phosphoenolpyruvate:3-phosphoshikimate 5-O-(1-carboxyvinyl)-transferase (rxn02476_c0), EC 2.5.1.19
   Phosphoenolpyruvate + 3-phosphoshikimate ⇌ Phosphate + 5-O--1-Carboxyvinyl-3-phosphoshikimate  (cytosol)
   Genes: DR93_RS08235

3. 5-O-(1-Carboxyvinyl)-3-phosphoshikimate phosphate-lyase (chorismate-forming) (rxn01255_c0), EC 4.2.3.5
   5-O--1-Carboxyvinyl-3-phosphoshikimate → Phosphate + Chorismate  (cytosol)
   Genes: DR93_RS05555

4. Chorismate pyruvate-lyase (amino-accepting) (rxn00727_c0), EC 4.1.3.27
   L-Glutamine + Chorismate → Pyruvate + L-Glutamate + H+ + Anthranilate  (cytosol)
   Genes: DR93_RS06690 and DR93_RS06695

5. N-(5-Phospho-D-ribosyl)anthranilate:pyrophosphate phosphoribosyl-transferase (rxn00791_c0), EC 2.4.2.18
   Anthranilate + PRPP → PPi + H+ + N-5-phosphoribosyl-anthranilate  (cytosol)
   Genes: DR93_RS06680

6. N-(5-Phospho-beta-D-ribosyl)anthranilate ketol-isomerase (rxn02508_c0), EC 5.3.1.24
   N-5-phosphoribosyl-anthranilate ⇌ 1-(2-carboxyphenylamino)-1-deoxyribulose 5-phosphate  (cytosol)
   Genes: DR93_RS06675

7. 1-(2-Carboxyphenylamino)-1-deoxy-D-ribulose-5-phosphate carboxy-lyase(cyclizing) (rxn02507_c0), EC 4.1.1.48
   H+ + 1-(2-carboxyphenylamino)-1-deoxyribulose 5-phosphate → H2O + CO2 + Indoleglycerol phosphate  (cytosol)
   Genes: DR93_RS06675

8. (1S,2R)-1-C-(indol-3-yl)glycerol 3-phosphate D-glyceraldehyde-3-phosphate-lyase (rxn01682_c0), EC 4.1.2.8, 4.2.1.20
   Indoleglycerol phosphate ⇌ Glyceraldehyde3-phosphate + indol  (cytosol)
   Genes: DR93_RS06660 and DR93_RS06665

9. L-serine hydro-lyase (adding indole; L-tryptophan-forming) (rxn00474_c0), EC 4.2.1.122, 4.2.1.20
   L-Serine + indol → H2O + L-Tryptophan  (cytosol)
   Genes: DR93_RS06660 and DR93_RS06665

10. chorismate pyruvate-lyase (amino-accepting; anthranilate-forming) (rxn00726_c0), EC 4.1.3.27
   NH3 + Chorismate → H2O + Pyruvate + H+ + Anthranilate  (cytosol)
   Genes: DR93_RS06690 and DR93_RS06695

11. Chorismate pyruvatemutase (rxn01256_c0), EC 5.4.99.5
   Chorismate → Prephenate  (cytosol)

12. Prephenate:NAD+ oxidoreductase(decarboxylating) (rxn01268_c0), EC 1.3.1.12
   NAD + Prephenate → NADH + CO2 + p-hydroxyphenylpyruvate  (cytosol)
   Genes: DR93_RS07340

13. Prephenate:NADP+ oxidoreductase(decarboxylating) (rxn01269_c0), EC 1.3.1.13
   NADP + Prephenate → NADPH + CO2 + p-hydroxyphenylpyruvate  (cytosol)
   Genes: DR93_RS07340

14. prephenate hydro-lyase (decarboxylating; phenylpyruvate-forming) (rxn01000_c0), EC 4.2.1.51, 4.2.1.91
   H+ + Prephenate → H2O + CO2 + Phenylpyruvate  (cytosol)
   Genes: DR93_RS09420

15. L-arogenate:2-oxoglutarate aminotransferase (rxn01270_c0), EC 2.6.1.57, 2.6.1.78
   Oxaloacetate + Pretyrosine ⇌ L-Aspartate + Prephenate  (cytosol)
   Genes: DR93_RS08230

16. Shikimate:NADP+ 3-oxidoreductase (rxn01740_c0), EC 1.1.1.25, 1.1.1.282
   NADP + Shikimate ⇌ NADPH + H+ + 3-Dehydroshikimate  (cytosol)
   Genes: DR93_RS02515 or DR93_RS01380

17. Phosphoenolpyruvate:D-erythrose-4-phosphate C-(1-carboxyvinyl)transferase (phosphate hydrolysing, 2-carboxy-2-oxoethyl-forming) (rxn01332_c0), EC 2.5.1.54, 4.1.2.15
   H2O + Phosphoenolpyruvate + D-Erythrose4-phosphate → Phosphate + DAHP  (cytosol)
   Genes: DR93_RS07345 and DR93_RS06590

18. 2-Dehydro-3-deoxy-D-arabino-heptonate 7-phosphate phosphate-lyase (cyclyzing) (rxn02212_c0), EC 4.2.3.4
   DAHP → Phosphate + 5-Dehydroquinate  (cytosol)
   Genes: DR93_RS03645

19. 3-Dehydroquinate hydro-lyase (rxn02213_c0), EC 4.2.1.10
   5-Dehydroquinate → H2O + 3-Dehydroshikimate  (cytosol)
   Genes: DR93_RS04270